# Phospholipid Biosynthesis CL(14:0/19:0cycw7/17:0cycw7/14:0) (SMP0630530)

Organism: Paraprevotella clara YIT 11840
Category: Metabolite Pathway / Metabolic
Propagated by homology from SMP0001068

## Summary
Phospholipids are membrane components in E. coli. The major phospholipids of E. coli are phosphatidylethanolamine, phosphatidylglycerol, and cardiolipin. All phospholipids contain sn-glycerol-3-phosphate esterified with fatty acids at the sn-1 and sn-2 positions. The reaction starts from a glycerone phosphate (dihydroxyacetone phosphate) produced in glycolysis. The glycerone phosphate is transformed into an sn-glycerol 3-phosphate (glycerol 3 phosphate) by NADPH-driven glycerol-3-phosphate dehydrogenase. sn-Glycerol 3-phosphate is transformed to a 1-acyl-sn-glycerol 3-phosphate (lysophosphatidic acid). This can be achieved by an sn-glycerol-3-phosphate acyltransferase that interacts either with a long-chain acyl-CoA or with an acyl-[acp]. The 1-acyl-sn-glycerol 3-phosphate is transformed into a 1,2-diacyl-sn-glycerol 3-phosphate (phosphatidic acid) through a 1-acylglycerol-3-phosphate O-acyltransferase. This compound is then converted into a CPD-diacylglycerol through a CTP phosphatidate cytididyltransferase. CPD-diacylglycerol can be transformed either into an L-1-phosphatidylserine or an L-1-phosphatidylglycerol-phosphate through a phosphatidylserine synthase or a phosphatidylglycerophosphate synthase, respectively. The L-1-phosphatidylserine transforms into L-1-phosphatidylethanolamine through a phosphatidylserine decarboxylase. On the other hand, L-1-phosphatidylglycerol-phosphate gets transformed into an L-1-phosphatidyl-glycerol through a phosphatidylglycerophosphatase. These 2 products combine to produce a cardiolipin and an ethanolamine. The L-1 phosphatidyl-glycerol can also interact with cardiolipin synthase resulting in a glycerol and a cardiolipin.